One subsystem of output_orthofinder_from_ec042 (PaulineGHG/aucomana), a genome-scale metabolic model of an organism or community that the file does not name: 4 reactions and 6 genes.

reaction | equation | compartment | EC | gene rule | PMID
methylmalonyl-CoA mutase | (R)-methylmalonyl-CoA <=> succinyl-CoA | cytosol | - | UTI89_C3303 | -
carbonic anhydrase 2 | hydrogencarbonate + H+ <=> CO2 + H2O | cytosol | - | UTI89_C0139 | -
biotin carboxylase (acetyl-CoA carboxylase subunit A) | a [biotin carboxyl-carrier-protein dimer]-N6-biotinyl-L-lysine + hydrogencarbonate + ATP => phosphate + a [carboxyl-carrier protein dimer]-N6-carboxybiotinyl-L-lysine + ADP + H+ | cytosol | - | UTI89_C3689 | -
acetyl-coenzyme A carboxylase carboxyl transferase subunit alpha | acetyl-CoA + a [carboxyl-carrier protein dimer]-N6-carboxybiotinyl-L-lysine => malonyl-CoA + a [biotin carboxyl-carrier-protein dimer]-N6-biotinyl-L-lysine | cytosol | - | (UTI89_C2604) or (UTI89_C2601) or (UTI89_C0200) or (UTI89_C3689) | -

Subsystem: 3-hydroxypropanoate cycle